SvH2_transposed_filled_constrained (YahyaFarooqi/AntiGEM): Membrane Lipid Metabolism
Organism: Bacillus subtilis subsp. subtilis str. 168
17 reactions and 10 genes.
The model file names no subsystems; reactions are grouped by the subsystem or pathway that their identifiers have in BiGG, VMH, KEGG or MetaCyc, so a group may be only a fragment of its pathway.

1. Acetyl-CoA C-acyltransferase (butanoyl-CoA) (r), EC 2.3.1.9, 2.3.1.16
   Acetyl-CoA + Butanoyl-CoA -> 3-Oxohexanoyl-CoA + Coenzyme A  (cytosol)
   Genes: fadA [BSU32830]

2. 3-hydroxyacyl-CoA dehydrogenase (3-oxohexanoyl-CoA), EC 1.1.1.35, 1.1.1.211
   3-Oxohexanoyl-CoA + H+ + Nicotinamide adenine dinucleotide - reduced -> (S)-3-Hydroxyhexanoyl-CoA + Nicotinamide adenine dinucleotide  (cytosol)
   Genes: fadN [BSU32840]

3. 3-hydroxyacyl-CoA dehydratase (3-hydroxyhexanoyl-CoA), EC 4.2.1.17, 4.2.1.74
   (S)-3-Hydroxyhexanoyl-CoA -> H2O + Trans-Hex-2-enoyl-CoA  (cytosol)
   Genes: fadB [BSU28540] or ldeF [BSU18220]

4. Acetyl-CoA C-acyltransferase (hexanoyl-CoA) (r), EC 2.3.1.9
   Acetyl-CoA + Hexanoyl-CoA (n-C6:0CoA) -> 3-Oxooctanoyl-CoA + Coenzyme A  (cytosol)
   Genes: fadA [BSU32830]

5. 3-hydroxyacyl-CoA dehydrogenase (3-oxooctanoyl-CoA), EC 1.1.1.35, 1.1.1.211
   3-Oxooctanoyl-CoA + H+ + Nicotinamide adenine dinucleotide - reduced -> (S)-3-Hydroxyoctanoyl-CoA + Nicotinamide adenine dinucleotide  (cytosol)
   Genes: fadN [BSU32840]

6. 3-hydroxyacyl-CoA dehydratase (3-hydroxyoctanoyl-CoA), EC 4.2.1.17, 4.2.1.74
   (S)-3-Hydroxyoctanoyl-CoA -> H2O + Trans-Oct-2-enoyl-CoA  (cytosol)
   Genes: ldeF [BSU18220] or fadB [BSU28540]

7. Acetyl-CoA C-acyltransferase (octanoyl-CoA) (r), EC 2.3.1.9, 2.3.1.16
   Acetyl-CoA + Octanoyl-CoA (n-C8:0CoA) -> 3-Oxodecanoyl-CoA + Coenzyme A  (cytosol)
   Genes: fadA [BSU32830]

8. 3-hydroxyacyl-CoA dehydrogenase (3-oxodecanoyl-CoA), EC 1.1.1.35, 1.1.1.211
   3-Oxodecanoyl-CoA + H+ + Nicotinamide adenine dinucleotide - reduced -> (S)-3-Hydroxydecanoyl-CoA + Nicotinamide adenine dinucleotide  (cytosol)
   Genes: fadN [BSU32840]

9. 3-hydroxyacyl-CoA dehydratase (3-hydroxydecanoyl-CoA), EC 4.2.1.17, 4.2.1.74
   (S)-3-Hydroxydecanoyl-CoA -> Trans-Dec-2-enoyl-CoA + H2O  (cytosol)
   Genes: ldeF [BSU18220] or fadB [BSU28540]

10. Acetyl-CoA C-acyltransferase (tetradecanoyl-CoA) (r), EC 2.3.1.9, 2.3.1.16, 2.3.1.155
   Acetyl-CoA + Tetradecanoyl-CoA (n-C14:0CoA) -> 3-Oxohexadecanoyl-CoA + Coenzyme A  (cytosol)
   Genes: fadA [BSU32830]

11. 3-hydroxyacyl-CoA dehydrogenase (3-oxohexadecanoyl-CoA), EC 1.1.1.35, 1.1.1.211
   3-Oxohexadecanoyl-CoA + H+ + Nicotinamide adenine dinucleotide - reduced -> (S)-3-Hydroxyhexadecanoyl-CoA + Nicotinamide adenine dinucleotide  (cytosol)
   Genes: fadN [BSU32840]

12. 3-hydroxyacyl-CoA dehydratase (3-hydroxyhexadecanoyl-CoA), EC 4.2.1.17, 4.2.1.74
   (S)-3-Hydroxyhexadecanoyl-CoA -> H2O + Trans-Hexadec-2-enoyl-CoA  (cytosol)
   Genes: ldeF [BSU18220] or fadB [BSU28540]

13. Acetyl-CoA C-acetyltransferase, EC 2.3.1.9
   2 Acetyl-CoA -> Acetoacetyl-CoA + Coenzyme A  (cytosol)
   Genes: mmgA [BSU24170]

14. Acetyl-CoA carboxylase, EC 6.4.1.2
   Acetyl-CoA + ATP + Bicarbonate -> ADP + H+ + Malonyl CoA + Phosphate  (cytosol)
   Genes: accA [BSU29200] and accD [BSU29210] and accB [BSU24350] and accC [BSU24340] and birA [BSU22440]

15. 3-hydroxyacyl-CoA dehydrogenase (3-oxododecanoyl-CoA), EC 1.1.1.35, 1.1.1.211
   3-Oxododecanoyl-CoA + H+ + Nicotinamide adenine dinucleotide - reduced -> (S)-3-Hydroxydodecanoyl-CoA + Nicotinamide adenine dinucleotide  (cytosol)
   Genes: fadN [BSU32840]

16. 3-hydroxyacyl-CoA dehydrogenase (3-oxotetradecanoyl-CoA), EC 1.1.1.35, 1.1.1.211
   3-Oxotetradecanoyl-CoA + H+ + Nicotinamide adenine dinucleotide - reduced -> (S)-3-Hydroxytetradecanoyl-CoA + Nicotinamide adenine dinucleotide  (cytosol)
   Genes: fadN [BSU32840]

17. 3-hydroxyacyl-CoA dehydratase (3-hydroxytetradecanoyl-CoA), EC 4.2.1.17, 4.2.1.74
   (S)-3-Hydroxytetradecanoyl-CoA -> H2O + Trans-Tetradec-2-enoyl-CoA  (cytosol)
   Genes: ldeF [BSU18220] or fadB [BSU28540]